Pentose and glucuronate interconversions in Enterococcus faecium Aus0085
Subsystem of 1305849.3 (emmamglass/PATHGENN), a genome-scale metabolic model of Enterococcus faecium Aus0085. It holds 20 reactions and 26 genes.
The model file names no subsystems; reactions are grouped by the subsystem or pathway that their identifiers have in BiGG, VMH, KEGG or MetaCyc, so a group may be only a fragment of its pathway.
Gene identifiers with a prefix, such as efc:EFAU004_02339, appear to be sequence matches in KEGG and can belong to other species.

- alpha-L-Arabinose <=> L-Ribulose in the cytosol. L-Arabinose aldose-ketose-isomerase (EC 5.3.1.4), encoded by efc:EFAU004_02339.
- ATP + L-Ribulose <=> L-ribulose-5-phosphate + ADP + H+ in the cytosol. ATP:L-ribulose 5-phosphotransferase (EC 2.7.1.16), encoded by lpl:lp_3556.
- L-ribulose-5-phosphate <=> L-Xylulose 5-phosphate in the cytosol. Ribulose Phosphate 3 Epimerase (EC 5.-.-.-, 5.1.3.1, 5.1.3.22), encoded by efc:EFAU004_01268 or efau:EFAU085_02632 or ssil:SOLI23_06880.
- L-ribulose-5-phosphate <=> D-Xylulose5-phosphate in the cytosol. L-ribulose-5-phosphate 4-epimerase (EC 5.1.3.4), encoded by efc:EFAU004_01267 or efc:EFAU004_02340.
- Glucose-1-phosphate + UTP <=> PPi + UDP-glucose in the cytosol. GALU (EC 2.7.7.9), encoded by efau:EFAU085_02044 or efc:EFAU004_02252.
- beta-D-Xylose + NADP <=> D-Xylonolactone + NADPH + H+ in the cytosol. D-xylose:NADP+ 1-oxidoreductase (EC 1.1.1.179), encoded by pkb:B4V02_20495.
- D-Mannonate => H2O + 2-keto-3-deoxygluconate in the cytosol. D-mannonate hydro-lyase (EC 4.2.1.8), encoded by efau:EFAU085_01471 or efc:EFAU004_01494 or efau:EFAU085_01578.
- NAD + 2-keto-3-deoxygluconate <=> 2,5-Diketo-3-deoxy-D-gluconate + NADH + H+ in the cytosol. 2-Dehydro-3-deoxy-D-gluconate:NAD+ 5-oxidoreductase (EC 1.1.1.125, 1.1.1.127), encoded by txy:Thexy_2035.
- 5-Dehydro-4-deoxy-D-glucuronate <=> 2,5-Diketo-3-deoxy-D-gluconate in the cytosol. 5-Dehydro-4-deoxy-D-glucuronate ketol-isomerase (EC 5.3.1.17), encoded by efc:EFAU004_00255.
- D-Lyxulose <=> alpha-D-Lyxose in the cytosol. D-Lyxose aldose-ketose-isomerase (EC 5.3.1.15), encoded by eth:CK496_02130.
- Glucuronide + H2O <=> Alcohol + beta-D-Glucuronic acid in the cytosol. beta-D-glucuronoside glucuronosohydrolase (EC 3.2.1.31), encoded by cpe:CPE0147.
- beta-D-Glucuronic acid <=> D-Fructuronate in the cytosol. D-glucuronate aldose-ketose-isomerase (EC 5.3.1.12), encoded by efau:EFAU085_02629 or efau:EFAU085_01577.
- D-Mannonate + NAD <=> D-Fructuronate + NADH + H+ in the cytosol. D-Mannonate:NAD+ 5-oxidoreductase (EC 1.1.1.57), encoded by efau:EFAU085_01472 or efau:EFAU085_01579.
- 3-keto-L-gulonate-6-phosphate + H+ => CO2 + L-Xylulose 5-phosphate in the cytosol. 3-dehydro-L-gulonate-6-phosphate carboxy-lyase (EC 4.1.1.85), encoded by efc:EFAU004_01269.
- D-Altronate + NAD <=> D-Tagaturonate + NADH + H+ in the cytosol. D-Altronate:NAD+ 3-oxidoreductase (EC 1.1.1.58), encoded by efc:EFAU004_02546.
- galacturonate <=> D-Tagaturonate in the cytosol. D-Galacturonate aldose-ketose-isomerase (EC 5.3.1.12), encoded by efau:EFAU085_02629 or efau:EFAU085_01577.
- L-Lyxulose + ATP <=> ADP + H+ + L-Xylulose 1-phosphate in the cytosol. Atp:L-Xylulose 1-Phosphotransferase (EC 2.7.1.5), encoded by efc:EFAU004_00247.
- L-Xylulose 1-phosphate <=> Glycerone-phosphate + Glycolaldehyde in the cytosol. L-Xylulose 1-Phosphate Glycolaldehyde-Lyase (Glycerone-Phosphate-Forming) (EC 4.1.2.19), encoded by efc:EFAU004_00249.
- alpha-D-Ribulose + ATP <=> ADP + H+ + D-Ribulose5-phosphate in the cytosol. ATP:D-ribulose 5-phosphotransferase (EC 2.7.1.16), encoded by lpl:lp_3556.
- D-Altronate => H2O + 2-keto-3-deoxygluconate in the cytosol. D-Altronate Hydro-Lyase (2-Dehydro-3-Deoxy-D-Gluconate-Forming) (EC 4.2.1.7), encoded by efc:EFAU004_02547.

Genes: efc:EFAU004_01268, efau:EFAU085_02632, ssil:SOLI23_06880, efc:EFAU004_02339, efc:EFAU004_00249, efau:EFAU085_02044, efc:EFAU004_02252, pkb:B4V02_20495, efau:EFAU085_01471, efc:EFAU004_01494, efau:EFAU085_01578, eth:CK496_02130, cpe:CPE0147, efc:EFAU004_01269, efc:EFAU004_01267, efc:EFAU004_02340, efc:EFAU004_02546, efc:EFAU004_00247, lpl:lp_3556, efau:EFAU085_01472, efau:EFAU085_01579, efc:EFAU004_02547, txy:Thexy_2035, efau:EFAU085_02629, efau:EFAU085_01577, efc:EFAU004_00255